2016_06_23_gapped_meoh_producing (austinmprince/SystemsBio): Exchange and demand reactions
Organism: an organism or community that the file does not name
1 reaction.

Boundary reactions, extracellular, leaves the system: Methanol.